A KEGG organism pathway
Organism: Ralstonia solanacearum CFBP2957 (Prokaryotes > Bacteria > Betaproteobacteria > Ralstonia)
Derived from the reference map by orthology, which does not show that the pathway is active here.

## Reaction sequence 1 (genes listed for only part of it)
(1) Phenylacetic acid => Phenylacetyl-CoA. ATP + Phenylacetic acid + CoA <=> AMP + Diphosphate + Phenylacetyl-CoA (R02539, EC 6.2.1.30). Catalysed by phenylacetate-CoA ligase: paaK (RCFBP_10583).
(2) Phenylacetyl-CoA => 2-(1,2-Epoxy-1,2-dihydrophenyl)acetyl-CoA. Reaction R09838. No gene is listed for this step.
(3) 2-(1,2-Epoxy-1,2-dihydrophenyl)acetyl-CoA <=> 2-Oxepin-2(3H)-ylideneacetyl-CoA (R09837, EC 5.3.3.18). Catalysed by 2-(1,2-epoxy-1,2-dihydrophenyl)acetyl-CoA isomerase: paaG (RCFBP_10585).
(4) 2-Oxepin-2(3H)-ylideneacetyl-CoA => 3-Oxo-5,6-dehydrosuberyl-CoA semialdehyde. Reaction R09836. No gene is listed for this step.
(5) 3-Oxo-5,6-dehydrosuberyl-CoA semialdehyde => 3-Oxo-5,6-dehydrosuberyl-CoA. Reaction R09820. No gene is listed for this step.
(6) 3-Oxo-5,6-dehydrosuberyl-CoA => 5-Carboxy-2-pentenoyl-CoA. 3-Oxo-5,6-dehydrosuberyl-CoA + CoA <=> 5-Carboxy-2-pentenoyl-CoA + Acetyl-CoA (R09839, EC 2.3.1.223). Catalysed by 2-(1,2-epoxy-1,2-dihydrophenyl)acetyl-CoA isomerase: paaG.
(7) 5-Carboxy-2-pentenoyl-CoA => (3S)-3-Hydroxyadipyl-CoA. 5-Carboxy-2-pentenoyl-CoA + H2O <=> (3S)-3-Hydroxyadipyl-CoA (R06942, EC 4.2.1.17). Catalysed by enoyl-CoA hydratase: paaF (RCFBP_10586).
(8) (3S)-3-Hydroxyadipyl-CoA => 3-Oxoadipyl-CoA. (3S)-3-Hydroxyadipyl-CoA + NAD+ <=> 3-Oxoadipyl-CoA + NADH + H+ (R06941, EC 1.1.1.157). Catalysed by 3-hydroxybutyryl-CoA dehydrogenase: paaH (RCFBP_11371), RCFBP_21250.
(9) 3-Oxoadipyl-CoA => Succinyl-CoA. Reaction R00829. No gene is listed for this step.

## Further reactions
trans-Cinnamate => cis-3-(3-Carboxyethenyl)-3,5-cyclohexadiene-1,2-diol. trans-Cinnamate + Oxygen + NADH + H+ <=> cis-3-(3-Carboxyethenyl)-3,5-cyclohexadiene-1,2-diol + NAD+ (R06783, EC 1.14.12.19). Catalysed by 3-phenylpropionate/trans-cinnamate dioxygenase ferredoxin reductase component: RCFBP_20194; 3-phenylpropionate/trans-cinnamate dioxygenase ferredoxin component: RCFBP_20191.
Phenylpropanoate => cis-3-(Carboxy-ethyl)-3,5-cyclo-hexadiene-1,2-diol. Phenylpropanoate + Oxygen + NADH + H+ <=> cis-3-(Carboxy-ethyl)-3,5-cyclo-hexadiene-1,2-diol + NAD+ (R06782, EC 1.14.12.19). Catalysed by 3-phenylpropionate/trans-cinnamate dioxygenase ferredoxin reductase component: RCFBP_20194; 3-phenylpropionate/trans-cinnamate dioxygenase ferredoxin component: RCFBP_20191.
Phenylacetyl-CoA => Phenylacetic acid. Phenylacetyl-CoA + H2O <=> Phenylacetic acid + CoA (R09840, EC 3.1.2.-). Catalysed by acyl-CoA thioesterase: paaI (RCFBP_10584).
Phenylpyruvate <=> L-Phenylalanine. L-Phenylalanine + 2-Oxoglutarate <=> Phenylpyruvate + L-Glutamate (R00694, EC 2.6.1.57, 2.6.1.9). Catalysed by histidinol-phosphate aminotransferase: hisC (RCFBP_10500), hisC (RCFBP_20576); aromatic-amino-acid transaminase: aspC (RCFBP_20470).
D-Phenylalanine => Phenylpyruvate. D-Phenylalanine + H2O + Quinone <=> Phenylpyruvate + Ammonia + Hydroquinone (R01374, EC 1.4.5.1). Catalysed by D-amino-acid dehydrogenase: dadA (RCFBP_11133), dadA (RCFBP_20555).
Phenylpyruvate => 2-Hydroxyphenylacetate. Phenylpyruvate + Oxygen <=> 2-Hydroxyphenylacetate + CO2 (R01372, EC 1.13.11.27). Catalysed by 4-hydroxyphenylpyruvate dioxygenase: hpd (RCFBP_10334).
L-Phenylalanine => 2-Phenylacetamide. L-Phenylalanine + Oxygen <=> 2-Phenylacetamide + CO2 + H2O (R00690, EC 1.13.12.9). Catalysed by phenylalanine 2-monooxygenase: RCFBP_10283.
L-Phenylalanine => 2-Phenylacetamide. L-Phenylalanine + Oxygen <=> 2-Phenylacetamide + CO2 (R00698, EC 1.11.1.21). Catalysed by catalase-peroxidase: katG (RCFBP_20643).
L-Phenylalanine => L-Tyrosine. Tetrahydrobiopterin + L-Phenylalanine + Oxygen <=> Dihydrobiopterin + L-Tyrosine + H2O (R01795, EC 1.14.16.1). Catalysed by phenylalanine-4-hydroxylase: phhA (RCFBP_10110).

The pathway described above: Phenylalanine metabolism - Ralstonia solanacearum CFBP2957
KEGG pathway rsc00360
Class: Metabolism > Amino acid metabolism
